Transport in Burkholderia cepacia
Subsystem of 292.416 (emmamglass/ProbioticsAndWomensHealth), a genome-scale metabolic model of Burkholderia cepacia. It holds 36 reactions.
The model file names no subsystems; reactions are grouped by the subsystem or pathway that their identifiers have in BiGG, VMH, KEGG or MetaCyc, so a group may be only a fragment of its pathway.

1. Cotransport of L-methionine and H+
   2 L-Methionine [extracellular] + 2 H+ [extracellular] <-> 2 L-Methionine [cytosol] + 2 H+ [cytosol]

2. manganese transport in via permease (no H+)
   Mn2+ [extracellular] <-> Mn2+ [cytosol]

3. citrate/isocitrate antiport into peroxisome
   Citrate [extracellular] + Isocitrate [extracellular] <-> Citrate [cytosol] + Isocitrate [cytosol]

4. Malonate transport via proton symport
   Malonate [extracellular] + 2 H+ [extracellular] <-> 2 H+ [cytosol] + Malonate [cytosol]

5. transport of malonate [extraorganism-cytosol](secondary symport)
   Na+ [extracellular] + Malonate [extracellular] <-> Na+ [cytosol] + Malonate [cytosol]

6. Rxnbwi-115367.Ce
   Co2+ [extracellular] + H2O [extracellular] + ATP [cytosol] <-> ADP [cytosol] + Phosphate [cytosol] + H+ [cytosol] + Co2+ [cytosol]

7. Biotin ABC transporter
   BIOT [extracellular] + H2O [extracellular] + ATP [cytosol] -> ADP [cytosol] + Phosphate [cytosol] + H+ [cytosol] + BIOT [cytosol]

8. Folate Transport (Plasma Membrane)
   Folate [extracellular] <-> Folate [cytosol]

9. Mg2+-Importing Atpase, EC 3.6.3.2, 7.2.2.m
   Mg [extracellular] + H2O [extracellular] + ATP [cytosol] -> ADP [cytosol] + Phosphate [cytosol] + H+ [cytosol] + Mg [cytosol]

10. Thiamine Transport Via Abc System, EC 7.6.2.p
   Thiamin [extracellular] + H2O [extracellular] + ATP [cytosol] -> ADP [cytosol] + Phosphate [cytosol] + H+ [cytosol] + Thiamin [cytosol]

11. choline transport via ABC system (periplasm)
   H2O [extracellular] + ATP [cytosol] + Choline [extracellular] -> ADP [cytosol] + Phosphate [cytosol] + H+ [cytosol] + Choline [cytosol]

12. Light_rxn_1
   2 NADPH [cytosol] + O2 [cytosol] + 14 H+ [cytosol] -> 2 H2O [extracellular] + 2 NADP [cytosol] + 12 H+ [extracellular]

13. calcium efflux  via ABC system, EC 3.6.3.-, 3.6.3.8, 7.2.2.h
   H2O [extracellular] + ATP [cytosol] + Ca2+ [extracellular] <-> ADP [cytosol] + Phosphate [cytosol] + Ca2+ [cytosol] + H+ [cytosol]

14. Chloride/Proton Antiport
   2 Cl- [extracellular] + H+ [extracellular] <-> H+ [cytosol] + 2 Cl- [cytosol]

15. Light_rxn_2
   3 Phosphate [extracellular] + 3 ADP [cytosol] + 14 H+ [extracellular] <-> 3 H2O [cytosol] + 3 ATP [cytosol] + 11 H+ [cytosol]

16. tryptophan uptake
   L-Tryptophan [extracellular] <-> L-Tryptophan [cytosol]

17. adenosine transport via diffusion (extracellular to periplasm)
   Adenosine [extracellular] <-> Adenosine [cytosol]

18. Cotransport of L-leucine and H+
   2 H+ [extracellular] + 2 L-Leucine [extracellular] <-> 2 H+ [cytosol] + 2 L-Leucine [cytosol]

19. Pyridoxine active transporter
   H2O [cytosol] + ATP [cytosol] + Pyridoxol [extracellular] -> ADP [cytosol] + Phosphate [cytosol] + H+ [cytosol] + Pyridoxol [cytosol]

20. Riboflavin permease
   Riboflavin [extracellular] <-> Riboflavin [cytosol]

21. Cotransport of L-histidine and H+
   2 H+ [extracellular] + 2 L-Histidine [extracellular] <-> 2 H+ [cytosol] + 2 L-Histidine [cytosol]

22. Cotransport of L-cysteine and H+
   2 H+ [extracellular] + 2 L-Cysteine [extracellular] <-> 2 H+ [cytosol] + 2 L-Cysteine [cytosol]

23. ATP phosphohydrolase (polar-amino-acid-importing), EC 3.6.3.21
   H2O [extracellular] + ATP [cytosol] + L-Tyrosine [extracellular] -> ADP [cytosol] + Phosphate [cytosol] + H+ [cytosol] + L-Tyrosine [cytosol]

24. Cotransport of L-alanine and H+
   2 L-Alanine [extracellular] + 2 H+ [extracellular] <-> 2 L-Alanine [cytosol] + 2 H+ [cytosol]

25. Cotransport of L-glycine and H+
   2 Glycine [extracellular] + 2 H+ [extracellular] <-> 2 Glycine [cytosol] + 2 H+ [cytosol]

26. Aspartate-glutamate transporter
   L-Glutamate [extracellular] + L-Aspartate [extracellular] <-> L-Glutamate [cytosol] + L-Aspartate [cytosol]

27. Cotransport of L-phenylalanine and H+
   2 L-Phenylalanine [extracellular] + 2 H+ [extracellular] <-> 2 L-Phenylalanine [cytosol] + 2 H+ [cytosol]

28. sodium independent glutamine/arginine exchange
   L-Arginine [extracellular] + L-Glutamine [extracellular] <-> L-Arginine [cytosol] + L-Glutamine [cytosol]

29. Na+/Proline-L Symporter
   L-Proline [extracellular] + Na+ [extracellular] <-> L-Proline [cytosol] + Na+ [cytosol]

30. Cotransport of L-serine and H+
   2 L-Serine [extracellular] + 2 H+ [extracellular] <-> 2 L-Serine [cytosol] + 2 H+ [cytosol]

31. L-threonine  via sodium symport (periplasm)
   L-Threonine [extracellular] + Na+ [extracellular] <-> L-Threonine [cytosol] + Na+ [cytosol]

32. L-lysine transport via diffusion (extracellular to periplasm)
   L-Lysine [extracellular] <-> L-Lysine [cytosol]

33. Nonpolar-Amino-Acid-Transporting Atpase, EC 3.6.3.22
   L-Isoleucine [extracellular] + H2O [extracellular] + ATP [cytosol] -> ADP [cytosol] + Phosphate [cytosol] + H+ [cytosol] + L-Isoleucine [cytosol]

34. Nonpolar-Amino-Acid-Transporting Atpase, EC 3.6.3.22
   L-Valine [extracellular] + H2O [extracellular] + ATP [cytosol] -> ADP [cytosol] + Phosphate [cytosol] + H+ [cytosol] + L-Valine [cytosol]

35. Trans-Rxnbwi-115362.Ce.Maizeexp.Asn_Asn
   L-Asparagine [extracellular] <-> L-Asparagine [cytosol]

36. glucose transport via diffusion (extracellular to periplasm)
   D-Glucose [extracellular] <-> D-Glucose [cytosol]